De Novo Triacylglycerol Biosynthesis TG(15:0/15:0/24:0) (SMP0073518, PW074534)

Organism: Bos taurus
Category: Metabolic
Propagated by homology from PW017829

Description
A triglyceride (TG, triacylglycerol, TAG, or triacylglyceride) is an ester derived from glycerol and three fatty acids. Triglycerides are the main constituents of body fat in humans and other animals, as well as vegetable fat. They are also present in the blood to enable the bidirectional transference of adipose fat and blood glucose from the liver, and are a major component of human skin oils (Wikipedia). De novo biosynthesis of triglycerides is also known as the phosphatidic acid pathway, and it is mainly associated with the liver and adipose tissue. All membrane-localized enzymes are coloured dark green in the image. First, dihydroxyacetone phosphate (or glycerone phosphate) from glycolysis is used by the cytosolic enzyme glycerol-3-phosphate dehydrogenase [NAD(+)] to synthesize sn-glycerol 3-phosphate. Second, the mitochondrial outer membrane enzyme glycerol-3-phosphate acyltransferase esterifies an acyl-group to the sn-1 position of sn-glycerol 3-phosphate to form 1-acyl-sn-glycerol 3-phosphate (lysophosphatidic acid or LPA). The next three steps are localized to the endoplasmic reticulum membrane. The enzyme 1-acyl-sn-glycerol-3-phosphate acyltransferase converts LPA into phosphatidic acid (1,2-diacyl-sn-glycerol 3-phosphate) by esterifying an acyl-group to the sn-2 position of the glycerol backbone. Next, magnesium-dependent phosphatidate phosphatase catalyzes the conversion of phosphatidic acid into diacylglycerol. Last, the enzyme diacylglycerol O-acyltransferase synthesizes triacylglycerol from diacylglycerol and a fatty acyl-CoA.

Reactions and transport
1. NADH + Dihydroxyacetone phosphate + Hydrogen Ion => NAD + Glycerol 3-phosphate; enzyme: Glycerol-3-phosphate dehydrogenase [NAD(+)], cytoplasmic (GPD1)
2. Pentadecanoyl-CoA + Glycerol 3-phosphate => Coenzyme A + LPA(15:0/0:0); enzyme: Dihydroxyacetone phosphate acyltransferase (GNPAT)
3. Transport: LPA(15:0/0:0) [Mitochondrial Outer Membrane] => LPA(15:0/0:0) [Endoplasmic Reticulum Membrane]
4. Pentadecanoyl-CoA + LPA(15:0/0:0) => Coenzyme A + PA(15:0/15:0); enzyme: 1-acyl-sn-glycerol-3-phosphate acyltransferase alpha (AGPAT1)
5. Water + PA(15:0/15:0) => Phosphate + DG(15:0/15:0/0:0); enzyme: Lipin 1 (LPIN1)
6. Tetracosanoyl-CoA + DG(15:0/15:0/0:0) => Coenzyme A + TG(15:0/15:0/24:0); enzyme: Diacylglycerol O-acyltransferase 1 (DGAT1)

Linked pathways
Glycolysis via Dihydroxyacetone phosphate

Proteins
Glycerol-3-phosphate dehydrogenase [NAD(+)], cytoplasmic (GPD1, Q5EA88); Dihydroxyacetone phosphate acyltransferase (GNPAT, A4IF87); Lipin 1 (LPIN1, E1BPE8); Diacylglycerol O-acyltransferase 1 (DGAT1, Q8MK44); 1-acyl-sn-glycerol-3-phosphate acyltransferase alpha (AGPAT1, Q95JH2)

Metabolites
Coenzyme A; DG(15:0/15:0/0:0); Dihydroxyacetone phosphate; Glycerol 3-phosphate; Hydrogen Ion; LPA(15:0/0:0); NAD; NADH; PA(15:0/15:0); Pentadecanoyl-CoA; Phosphate; TG(15:0/15:0/24:0); Tetracosanoyl-CoA; Water

References
PMID 8944226